P3_A9 (Mvgnu/glyclact): Secondary transporters
Organism: an organism or community that the file does not name
9 reactions and 7 genes.
The model file names no subsystems; reactions are grouped by the subsystem or pathway that their identifiers have in BiGG, VMH, KEGG or MetaCyc, so a group may be only a fragment of its pathway.

1. ABG4t2
   4-aminobenzoate-glutamate [extracellular space] + H+ [extracellular space] -> 4-aminobenzoate-glutamate [cytosol] + H+ [cytosol]
   Genes: IEIDKBMP_06089

2. CELBt2
   Cellobiose [extracellular space] + H+ [extracellular space] -> Cellobiose [cytosol] + H+ [cytosol]
   Genes: IEIDKBMP_00228

3. Chorismate transport inout via proton symport (CHORt2)
   Chorismate [extracellular space] + H+ [extracellular space] -> Chorismate [cytosol] + H+ [cytosol]

4. 2-dehydro-3-deoxy-D-gluconate transport via proton symport, reversible (DDGLCNt2r)
   2-Dehydro-3-deoxy-D-gluconate [extracellular space] + H+ [extracellular space] -> 2-Dehydro-3-deoxy-D-gluconate [cytosol] + H+ [cytosol]
   Genes: IEIDKBMP_05652

5. GALt2_3
   Beta D-Galactose [extracellular space] + H+ [extracellular space] -> Beta D-Galactose [cytosol] + H+ [cytosol]
   Genes: IEIDKBMP_00228

6. GLCAt2
   Alpha D-glucose [extracellular space] + H+ [extracellular space] -> Alpha D-glucose [cytosol] + H+ [cytosol]
   Genes: IEIDKBMP_00228

7. MALt3r
   H+ [extracellular space] + L-Malate [cytosol] -> H+ [cytosol] + L-Malate [extracellular space]
   Genes: IEIDKBMP_00521 or IEIDKBMP_04188

8. D sorbitol transport in via proton symport (SBTt2)
   H+ [extracellular space] + D-Sorbitol [extracellular space] -> H+ [cytosol] + D-Sorbitol [cytosol]
   Genes: IEIDKBMP_00228

9. Major Facilitator(MFS) TCDB:2.A.1.14.6 (r2136)
   Sodium [extracellular space] + Phosphate [extracellular space] -> Sodium [cytosol] + Phosphate [cytosol]
   Genes: IEIDKBMP_02303 or IEIDKBMP_05402